Transport, extracellular in Arcobacter butzleri RM4018
Subsystem of EMBL GEMs Arcobacter butzleri RM4018, a genome-scale metabolic model of Arcobacter butzleri RM4018. It holds 25 reactions and 12 genes.
The model file names no subsystems; reactions are grouped by the subsystem or pathway that their identifiers have in BiGG, VMH, KEGG or MetaCyc, so a group may be only a fragment of its pathway.

1. Acetaldehyde reversible transport
   Acetaldehyde [extracellular space] <-> Acetaldehyde [cytosol]
   Genes: none (spontaneous)

2. L alanine reversible transport via proton symport
   L-Alanine [extracellular space] + H+ [extracellular space] <-> L-Alanine [cytosol] + H+ [cytosol]
   Genes: ABU_RS07920 [WP_012147581_1]

3. Aspartate transport via proton symport (2 H)
   L-Aspartate [extracellular space] + 2 H+ [extracellular space] -> L-Aspartate [cytosol] + 2 H+ [cytosol]
   Genes: ABU_RS00940 [WP_041644841_1]

4. Benzoate transport (diffusion)
   Benzoate [extracellular space] <-> Benzoate [cytosol]
   Genes: none (spontaneous)

5. Choline transport via proton symport
   Choline [extracellular space] + H+ [extracellular space] <-> Choline [cytosol] + H+ [cytosol]
   Genes: ABU_RS07270 [WP_012013107_1]

6. CO2 transporter via diffusion
   CO2 [extracellular space] <-> CO2 [cytosol]
   Genes: none (spontaneous)

7. D lactate transport via proton symport
   H+ [extracellular space] + D-Lactate [extracellular space] <-> H+ [cytosol] + D-Lactate [cytosol]
   Genes: ABU_RS00165 [WP_004510072_1]

8. Ethanolamine transport via diffusion  extracellular
   Ethanolamine [extracellular space] <-> Ethanolamine [cytosol]

9. Fumarate transport via proton symport (2 H)
   Fumarate [extracellular space] + 2 H+ [extracellular space] -> Fumarate [cytosol] + 2 H+ [cytosol]
   Genes: ABU_RS00940 [WP_041644841_1]

10. Glycolate transport via proton symport, reversible
   Glycolate [extracellular space] + H+ [extracellular space] <-> Glycolate [cytosol] + H+ [cytosol]
   Genes: ABU_RS00165 [WP_004510072_1]

11. H2O transport via diffusion
   H2O [extracellular space] <-> H2O [cytosol]
   Genes: none (spontaneous)

12. H2St
   Hydrogen sulfide [extracellular space] <-> Hydrogen sulfide [cytosol]
   Genes: none (spontaneous)

13. Potassium reversible transport  via proton symport
   H+ [extracellular space] + Potassium [extracellular space] -> H+ [cytosol] + Potassium [cytosol]
   Genes: ABU_RS06425 [WP_004509533_1] or ABU_RS07275 [WP_012013108_1]

14. L lactate reversible transport via proton symport
   H+ [extracellular space] + L-Lactate [extracellular space] <-> H+ [cytosol] + L-Lactate [cytosol]
   Genes: ABU_RS00165 [WP_004510072_1]

15. Malate transport via proton symport (2 H)
   2 H+ [extracellular space] + L-Malate [extracellular space] -> 2 H+ [cytosol] + L-Malate [cytosol]
   Genes: ABU_RS00940 [WP_041644841_1]

16. Sodium proton antiporter  HNA is 11
   Sodium [cytosol] + H+ [extracellular space] -> H+ [cytosol] + Sodium [extracellular space]
   Genes: ABU_RS02825 [WP_012012350_1] or nhaA [WP_012147711_1]

17. Ammonia reversible transport
   Ammonium [extracellular space] <-> Ammonium [cytosol]
   Genes: ABU_RS05765 [WP_012012851_1] (can also be spontaneous)

18. NO transport (diffusion)
   Nitric oxide [extracellular space] <-> Nitric oxide [cytosol]

19. O2 transport  diffusion
   O2 [extracellular space] <-> O2 [cytosol]
   Genes: none (spontaneous)

20. Phosphate reversible transport via symport
   H+ [extracellular space] + Phosphate [extracellular space] <-> H+ [cytosol] + Phosphate [cytosol]
   Genes: ABU_RS00215 [WP_012011955_1] or ABU_RS02630 [WP_012012321_1]

21. Putrescine/ornithine antiporter
   Ornithine [cytosol] + Putrescine [extracellular space] <-> Putrescine [cytosol] + Ornithine [extracellular space]

22. Spermidine transport out via proton antiport
   Spermidine [cytosol] + H+ [extracellular space] -> H+ [cytosol] + Spermidine [extracellular space]
   Genes: ABU_RS02930 [WP_012012371_1]

23. Succinate transport via proton symport (2 H)
   2 H+ [extracellular space] + Succinate [extracellular space] -> 2 H+ [cytosol] + Succinate [cytosol]
   Genes: ABU_RS00940 [WP_041644841_1]

24. Succinate transport via proton symport
   H+ [extracellular space] + Succinate [extracellular space] <-> H+ [cytosol] + Succinate [cytosol]
   Genes: ABU_RS00940 [WP_041644841_1]

25. Urea transport via facilitate diffusion
   Urea [extracellular space] <-> Urea [cytosol]

Genes: ABU_RS07920, ABU_RS00940, ABU_RS07270, ABU_RS00165, ABU_RS06425, ABU_RS07275, ABU_RS02825, nhaA, ABU_RS05765, ABU_RS00215, ABU_RS02630, ABU_RS02930